Pathway: Metabolic pathways - Chryseobacterium piperi (part 6 of 7)
KEGG pathway cpip01100
Organism: Chryseobacterium piperi (Prokaryotes > Bacteria > Bacteroidota > Chryseobacterium)
Derived from the reference map by orthology, which does not show that the pathway is active here.

## Further reactions
* Xanthosine 5'-phosphate <=> Xanthosine. Xanthosine 5'-phosphate + H2O <=> Xanthosine + Orthophosphate (R02719, EC 3.1.3.5). Catalysed by 5'-nucleotidase: CJF12_05395, CJF12_10225; 5'/3'-nucleotidase: CJF12_14215.
* Xanthosine <=> Xanthine. Xanthosine + Orthophosphate <=> Xanthine + alpha-D-Ribose 1-phosphate (R02297, EC 2.4.2.1). Catalysed by purine-nucleoside phosphorylase: CJF12_17300; purine-nucleoside phosphorylase: deoD.
* dGTP <=> dGMP. dGTP + H2O <=> dGMP + Diphosphate (R01855, EC 3.6.1.-). Catalysed by XTP/dITP diphosphohydrolase: rdgB (CJF12_07900).
* dGTP <=> Deoxyguanosine. dGTP + H2O <=> Deoxyguanosine + Triphosphate (R01856, EC 3.1.5.1). Catalysed by dGTPase: CJF12_02245.
* Deoxyguanosine <=> dGMP. dGMP + H2O <=> Deoxyguanosine + Orthophosphate (R01968, EC 3.1.3.5). Catalysed by 5'-nucleotidase: CJF12_05395, CJF12_10225; 5'/3'-nucleotidase: CJF12_14215.
* Deoxyguanosine <=> Guanine. Deoxyguanosine + Orthophosphate <=> Guanine + 2-Deoxy-D-ribose 1-phosphate (R01969, EC 2.4.2.1). Catalysed by purine-nucleoside phosphorylase: CJF12_17300; purine-nucleoside phosphorylase: deoD.
* Dihydrofolate <=> Folate. Dihydrofolate + NAD+ <=> Folate + NADH + H+ (R02235, EC 1.5.1.3). Catalysed by dihydrofolate reductase: CJF12_10940.
* Folate <=> Tetrahydrofolate. Tetrahydrofolate + 2 NAD+ <=> Folate + 2 NADH + 2 H+ (R00937, EC 1.5.1.3). Catalysed by dihydrofolate reductase: CJF12_10940.
* Folinic acid <=> 5,10-Methenyltetrahydrofolate. ATP + Folinic acid + H+ <=> ADP + Orthophosphate + 5,10-Methenyltetrahydrofolate (R02301, EC 6.3.3.2). Catalysed by 5-formyltetrahydrofolate cyclo-ligase: CJF12_12335.
* Tetrahydrofolate <=> 10-Formyltetrahydrofolate. L-Methionyl-tRNA + 10-Formyltetrahydrofolate <=> Tetrahydrofolate + N-Formylmethionyl-tRNA (R03940, EC 2.1.2.9). Catalysed by methionyl-tRNA formyltransferase: CJF12_18215.
* Tetrahydrofolate <=> 5,10-Methenyltetrahydrofolate. 5'-Phosphoribosylglycinamide + 5,10-Methenyltetrahydrofolate + H2O <=> 5'-Phosphoribosyl-N-formylglycinamide + Tetrahydrofolate (R04326, EC 2.1.2.2). Catalysed by phosphoribosylglycinamide formyltransferase 1: purN.
* Folate <=> Tetrahydrofolate. Tetrahydrofolate + 2 NADP+ <=> Folate + 2 NADPH + 2 H+ (R00940, EC 1.5.1.3). Catalysed by dihydrofolate reductase: CJF12_10940.
* Dihydrofolate <=> Folate. Dihydrofolate + NADP+ <=> Folate + NADPH + H+ (R02236, EC 1.5.1.3). Catalysed by dihydrofolate reductase: CJF12_10940.
* Thiosulfate <=> Sulfite. Thiosulfate + Cyanide ion <=> Sulfite + Thiocyanate (R01931, EC 2.8.1.1). Catalysed by thiosulfate/3-mercaptopyruvate sulfurtransferase: CJF12_13845; thiosulfate sulfurtransferase: CJF12_08525, CJF12_15080.
* Adenosine <=> Adenine. Adenosine + Orthophosphate <=> Adenine + alpha-D-Ribose 1-phosphate (R01561, EC 2.4.2.1). Catalysed by purine-nucleoside phosphorylase: CJF12_17300; purine-nucleoside phosphorylase: deoD.
* AMP <=> Adenine. AMP + Diphosphate <=> Adenine + 5-Phospho-alpha-D-ribose 1-diphosphate (R00190, EC 2.4.2.7). Catalysed by adenine phosphoribosyltransferase: CJF12_13620.
* 3',5'-Cyclic AMP <=> AMP. 3',5'-Cyclic AMP + H2O <=> AMP (R00191, EC 3.1.4.53). Catalysed by 3',5'-cyclic-AMP phosphodiesterase: CJF12_09245.
* dATP <=> dADP. dATP + Pyruvate <=> dADP + Phosphoenolpyruvate (R01138, EC 2.7.1.40). Catalysed by pyruvate kinase: pyk.
* dADP <=> dAMP. ATP + dAMP <=> ADP + dADP (R01547, EC 2.7.4.3). Catalysed by adenylate kinase: CJF12_09005.
* dAMP <=> Deoxyadenosine. dAMP + H2O <=> Deoxyadenosine + Orthophosphate (R02088, EC 3.1.3.5). Catalysed by 5'-nucleotidase: CJF12_05395, CJF12_10225; 5'/3'-nucleotidase: CJF12_14215.
* Deoxyadenosine <=> Deoxyinosine. Deoxyadenosine + H2O <=> Deoxyinosine + Ammonia (R02556, EC 3.5.4.4). Catalysed by adenosine deaminase CECR1: CJF12_01510.
* Deoxyadenosine <=> Adenine. Deoxyadenosine + Orthophosphate <=> Adenine + 2-Deoxy-D-ribose 1-phosphate (R02557, EC 2.4.2.1). Catalysed by purine-nucleoside phosphorylase: CJF12_17300; purine-nucleoside phosphorylase: deoD.
* dAMP <=> Deoxyadenosine. ATP + Deoxyadenosine <=> ADP + dAMP (R02089, EC 2.7.1.76). Catalysed by deoxyadenosine/deoxycytidine kinase: CJF12_01795.
* L-Methionine <=> Methanethiol. L-Methionine + H2O <=> Methanethiol + Ammonia + 2-Oxobutanoate (R00654, EC 4.4.1.11). Catalysed by methionine-gamma-lyase: CJF12_08015.
* L-Methionine <=> L-Methionine S-oxide. L-Methionine + Thioredoxin disulfide + H2O <=> L-Methionine S-oxide + Thioredoxin (R02025, EC 1.8.4.14). Catalysed by L-methionine (R)-S-oxide reductase: CJF12_08370.
* Cob(I)yrinate a,c diamide <=> Adenosyl cobyrinate a,c diamide. Cob(I)yrinate a,c diamide + ATP <=> Adenosyl cobyrinate a,c diamide + Triphosphate (R05220, EC 2.5.1.17). Catalysed by cob(I)alamin adenosyltransferase: CJF12_19290.
* 1-(5'-Phosphoribosyl)-5-amino-4-imidazolecarboxamide <=> 5-Amino-4-imidazolecarboxyamide. 1-(5'-Phosphoribosyl)-5-amino-4-imidazolecarboxamide + Diphosphate <=> 5-Amino-4-imidazolecarboxyamide + 5-Phospho-alpha-D-ribose 1-diphosphate (R04378, EC 2.4.2.7). Catalysed by adenine phosphoribosyltransferase: CJF12_13620.
* Hypoxanthine <=> Adenine. Adenine + H2O <=> Hypoxanthine + Ammonia (R01244, EC 3.5.4.2). Catalysed by adenine deaminase: ade (CJF12_01435).
* Hypoxanthine <=> Deoxyinosine. Deoxyinosine + Orthophosphate <=> Hypoxanthine + 2-Deoxy-D-ribose 1-phosphate (R02748, EC 2.4.2.1). Catalysed by purine-nucleoside phosphorylase: CJF12_17300; purine-nucleoside phosphorylase: deoD.
* IMP <=> Hypoxanthine. IMP + Diphosphate <=> Hypoxanthine + 5-Phospho-alpha-D-ribose 1-diphosphate (R01132, EC 2.4.2.8). Catalysed by hypoxanthine phosphoribosyltransferase: CJF12_09000.
* IMP <=> GMP. IMP + Ammonia + NADP+ <=> GMP + NADPH + H+ (R01134, EC 1.7.1.7). Catalysed by GMP reductase: CJF12_14240.
* Dimethylallyl diphosphate <=> tRNA containing 6-isopentenyladenosine. Dimethylallyl diphosphate + tRNA adenine <=> Diphosphate + tRNA containing 6-isopentenyladenosine (R01122, EC 2.5.1.75). Catalysed by tRNA dimethylallyltransferase: CJF12_18105.
* 3-Methyl-2-oxobutanoic acid <=> [Dihydrolipoyllysine-residue (2-methylpropanoyl)transferase] S-(2-methylpropanoyl)dihydrolipoyllysine. 3-Methyl-2-oxobutanoic acid + Enzyme N6-(lipoyl)lysine <=> [Dihydrolipoyllysine-residue (2-methylpropanoyl)transferase] S-(2-methylpropanoyl)dihydrolipoyllysine + CO2 (R01701, EC 1.2.4.4). Catalysed by 2-oxoisovalerate dehydrogenase E1 component: CJF12_08000.
* 2-Oxobutanoate <=> 2-(alpha-Hydroxypropyl)thiamine diphosphate. 2-Oxobutanoate + Thiamin diphosphate <=> 2-(alpha-Hydroxypropyl)thiamine diphosphate + CO2 (R10996, EC 1.2.4.4). Catalysed by 2-oxoisovalerate dehydrogenase E1 component: CJF12_08000.
* 2-(alpha-Hydroxypropyl)thiamine diphosphate <=> Enzyme N6-(S-propyldihydrolipoyl)lysine. 2-(alpha-Hydroxypropyl)thiamine diphosphate + Enzyme N6-(lipoyl)lysine <=> Enzyme N6-(S-propyldihydrolipoyl)lysine + Thiamin diphosphate (R10997, EC 1.2.4.4). Catalysed by 2-oxoisovalerate dehydrogenase E1 component: CJF12_08000.
* (S)-3-Methyl-2-oxopentanoic acid <=> [Dihydrolipoyllysine-residue (2-methylpropanoyl)transferase] S-(2-methylbutanoyl)dihydrolipoyllysine. (S)-3-Methyl-2-oxopentanoic acid + Enzyme N6-(lipoyl)lysine <=> [Dihydrolipoyllysine-residue (2-methylpropanoyl)transferase] S-(2-methylbutanoyl)dihydrolipoyllysine + CO2 (R04225, EC 1.2.4.4). Catalysed by 2-oxoisovalerate dehydrogenase E1 component: CJF12_08000.
* D-Fructose <=> D-Fructose 6-phosphate. ATP + D-Fructose <=> ADP + D-Fructose 6-phosphate (R00760, EC 2.7.1.4). Catalysed by fructokinase: CJF12_05580.
* D-Fructose 1-phosphate <=> Glycerone phosphate. D-Fructose 1-phosphate <=> Glycerone phosphate + D-Glyceraldehyde (R02568, EC 4.1.2.13). Catalysed by fructose-bisphosphate aldolase, class II: fbaA.
* alpha-D-Glucose <=> beta-D-Glucose (R01602, EC 5.1.3.3). Catalysed by aldose 1-epimerase: CJF12_11160.
* beta-D-Glucose <=> beta-D-Glucose 6-phosphate. ATP + beta-D-Glucose <=> ADP + beta-D-Glucose 6-phosphate (R01600, EC 2.7.1.2). Catalysed by glucokinase: CJF12_08315; glucokinase: CJF12_14855.
* alpha-D-Glucose <=> Dextrin. Dextrin + H2O <=> D-Glucose + Dextrin (R01791, EC 3.2.1.3). Catalysed by glucan 1,4-alpha-glucosidase: CJF12_07075, CJF12_13180.
* CTP <=> CMP. CTP + H2O <=> CMP + Diphosphate (R00515, EC 3.6.1.-). Catalysed by nucleoside triphosphate pyrophosphatase: maf (CJF12_14350).
* CMP <=> Cytidine. CMP + H2O <=> Cytidine + Orthophosphate (R00511, EC 3.1.3.5). Catalysed by 5'-nucleotidase: CJF12_05395, CJF12_10225; 5'/3'-nucleotidase: CJF12_14215.
* Cytidine <=> Uridine. Cytidine + H2O <=> Uridine + Ammonia (R01878, EC 3.5.4.5). Catalysed by cytidine deaminase: CJF12_17230, CJF12_19640.
* CMP <=> Cytidine. ATP + Cytidine <=> ADP + CMP (R00513, EC 2.7.1.48). Catalysed by uridine kinase: CJF12_01365, CJF12_03140.
* CMP <=> Cytidine. UTP + Cytidine <=> UDP + CMP (R00516). Catalysed by uridine kinase: CJF12_01365, CJF12_03140.
* CMP <=> Cytidine. GTP + Cytidine <=> GDP + CMP (R00517, EC 2.7.1.48). Catalysed by uridine kinase: CJF12_01365, CJF12_03140.
* CMP <=> Cytidine. dATP + Cytidine <=> dADP + CMP (R01548). Catalysed by uridine kinase: CJF12_01365, CJF12_03140.
* CMP <=> Cytidine. dGTP + Cytidine <=> dGDP + CMP (R02091). Catalysed by uridine kinase: CJF12_01365, CJF12_03140.
* CMP <=> Cytidine. dCTP + Cytidine <=> dCDP + CMP (R02371). Catalysed by uridine kinase: CJF12_01365, CJF12_03140.
* CMP <=> Cytidine. dUTP + Cytidine <=> dUDP + CMP (R02372). Catalysed by uridine kinase: CJF12_01365, CJF12_03140.
* CDP <=> CMP. ATP + CMP <=> ADP + CDP (R00512, EC 2.7.4.25). Catalysed by CMP/dCMP kinase: CJF12_05220.
* dUMP <=> dCMP. dCMP + H2O <=> dUMP + Ammonia (R01663, EC 3.5.4.12). Catalysed by dCMP deaminase: CJF12_15680.
* D-Proline <=> 1-Pyrroline-2-carboxylate. D-Proline + Oxygen <=> 1-Pyrroline-2-carboxylate + Hydrogen peroxide (R02894, EC 1.4.3.3). Catalysed by D-amino-acid oxidase: CJF12_08640.
* L-Serine <=> Dehydroalanine. L-Serine <=> Dehydroalanine + H2O (R00590, EC 4.3.1.17). Catalysed by L-serine dehydratase: CJF12_08290.
* L-Serine <=> L-Cysteine. L-Serine + Hydrogen sulfide <=> L-Cysteine + H2O (R00891, EC 4.2.1.22). Catalysed by cystathionine beta-synthase: CJF12_03470, CJF12_19835.
* L-Serine <=> 5,10-Methylenetetrahydromethanopterin. L-Serine + 5,6,7,8-Tetrahydromethanopterin <=> 5,10-Methylenetetrahydromethanopterin + Glycine + H2O (R09099, EC 2.1.2.1). Catalysed by glycine hydroxymethyltransferase: glyA.
* N-Acetyl-D-glucosamine <=> N-Acetyl-alpha-D-glucosamine 1-phosphate. N-Acetyl-D-glucosamine + ATP <=> N-Acetyl-alpha-D-glucosamine 1-phosphate + ADP (R08968, EC 2.7.1.162, 2.7.1.-). Catalysed by N-acetylmuramate 1-kinase: CJF12_12975.
* Chitobiose <=> N-Acetyl-D-glucosamine. Chitobiose + H2O <=> 2 N-Acetyl-D-glucosamine (R00022, EC 3.2.1.52). Catalysed by beta-N-acetylhexosaminidase: CJF12_11655; hexosaminidase: CJF12_04300, CJF12_07720.
* Uroporphyrinogen I <=> Coproporphyrinogen I. Uroporphyrinogen I <=> Coproporphyrinogen I + 4 CO2 (R04972, EC 4.1.1.37). Catalysed by uroporphyrinogen decarboxylase: hemE.
* Protoporphyrin <=> Magnesium protoporphyrin. ATP + Protoporphyrin + Magnesium cation + H2O <=> ADP + Orthophosphate + Magnesium protoporphyrin + 2 H+ (R03877, EC 6.6.1.1). Catalysed by magnesium chelatase subunit I: CJF12_00935.
* Hydroxyproline <=> L-1-Pyrroline-3-hydroxy-5-carboxylate. Hydroxyproline + NAD+ <=> L-1-Pyrroline-3-hydroxy-5-carboxylate + NADH + H+ (R03291, EC 1.5.1.2). Catalysed by pyrroline-5-carboxylate reductase: CJF12_18290.
* Hydroxyproline <=> L-1-Pyrroline-3-hydroxy-5-carboxylate. Hydroxyproline + NADP+ <=> L-1-Pyrroline-3-hydroxy-5-carboxylate + NADPH + H+ (R03293, EC 1.5.1.2). Catalysed by pyrroline-5-carboxylate reductase: CJF12_18290.
* alpha-D-Ribose 1-phosphate <=> D-Ribose 5-phosphate (R01057, EC 5.4.2.2). Catalysed by phosphoglucomutase: CJF12_03375.
* UMP <=> UTP. UTP + H2O <=> UMP + Diphosphate (R00662, EC 3.6.1.-). Catalysed by nucleoside triphosphate pyrophosphatase: maf.
* UMP <=> Uridine. UMP + H2O <=> Uridine + Orthophosphate (R00963, EC 3.1.3.5). Catalysed by 5'-nucleotidase: CJF12_05395, CJF12_10225; 5'/3'-nucleotidase: CJF12_14215.
* UMP <=> Uracil. UMP + Diphosphate <=> Uracil + 5-Phospho-alpha-D-ribose 1-diphosphate (R00966, EC 2.4.2.9). Catalysed by uracil phosphoribosyltransferase: CJF12_18405.
* UMP <=> Uridine. UTP + Uridine <=> UDP + UMP (R00967). Catalysed by uridine kinase: CJF12_01365, CJF12_03140.
* UMP <=> Uridine. GTP + Uridine <=> GDP + UMP (R00968, EC 2.7.1.48). Catalysed by uridine kinase: CJF12_01365, CJF12_03140.
* UMP <=> Uridine. ITP + Uridine <=> IDP + UMP (R00970). Catalysed by uridine kinase: CJF12_01365, CJF12_03140.
* UMP <=> Uridine. dGTP + Uridine <=> dGDP + UMP (R01880). Catalysed by uridine kinase: CJF12_01365, CJF12_03140.
* UMP <=> Uridine. dTTP + Uridine <=> dTDP + UMP (R02097). Catalysed by uridine kinase: CJF12_01365, CJF12_03140.
* UMP <=> Uridine. dCTP + Uridine <=> dCDP + UMP (R02327). Catalysed by uridine kinase: CJF12_01365, CJF12_03140.
* UMP <=> Uridine. dUTP + Uridine <=> dUDP + UMP (R02332). Catalysed by uridine kinase: CJF12_01365, CJF12_03140.
* Thiamin diphosphate <=> Thiamin monophosphate. Thiamin diphosphate + H2O <=> Thiamin monophosphate + Orthophosphate (R00615, EC 3.6.1.-). Catalysed by ribosome biogenesis GTPase / thiamine phosphate phosphatase: rsgA.
* Thiamin diphosphate <=> Thiamin triphosphate. Thiamin diphosphate + ADP <=> Thiamin triphosphate + AMP (R11319, EC 2.7.4.3). Catalysed by adenylate kinase: CJF12_09005.
* 1-Phosphatidyl-D-myo-inositol <=> Inositol 1-phosphate. 1-Phosphatidyl-D-myo-inositol + H2O <=> Inositol 1-phosphate + 1,2-Diacyl-sn-glycerol (R03332, EC 3.1.4.3, 4.6.1.13). Catalysed by phospholipase C: CJF12_16210; 1-phosphatidylinositol phosphodiesterase: CJF12_16250.
* Menaquinone <=> Menaquinol. Menaquinone + H+ + NADH <=> Menaquinol + NAD+ (R02964, EC 1.6.5.2). Catalysed by NAD(P)H dehydrogenase (quinone): CJF12_05165, CJF12_08500, CJF12_13775, CJF12_18690; NAD(P)H dehydrogenase (quinone): CJF12_18720.
* 2-Polyprenyl-6-methoxy-1,4-benzoquinone <=> 2-Polyprenyl-3-methyl-6-methoxy-1,4-benzoquinone. 2-Polyprenyl-6-methoxy-1,4-benzoquinone + S-Adenosyl-L-methionine <=> 2-Polyprenyl-3-methyl-6-methoxy-1,4-benzoquinone + S-Adenosyl-L-homocysteine (R08774). Catalysed by demethylmenaquinone methyltransferase / 2-methoxy-6-polyprenyl-1,4-benzoquinol methylase: CJF12_07315.
* Links Ubiquinol and Ubiquinone. 2 Ubiquinol + Oxygen + 4 H+ <=> 2 Ubiquinone + 2 H2O + 4 H+ (R11325, EC 7.1.1.7). Catalysed by cytochrome bd ubiquinol oxidase subunit I: CJF12_07400; cytochrome bd ubiquinol oxidase subunit II: CJF12_07405.
* meso-2,6-Diaminoheptanedioate <=> UDP-N-acetylmuramoyl-L-alanyl-gamma-D-glutamyl-meso-2,6-diaminopimelate. ATP + UDP-N-acetylmuramoyl-L-alanyl-D-glutamate + meso-2,6-Diaminoheptanedioate <=> ADP + Orthophosphate + UDP-N-acetylmuramoyl-L-alanyl-gamma-D-glutamyl-meso-2,6-diaminopimelate (R02788, EC 6.3.2.13). Catalysed by UDP-N-acetylmuramoyl-L-alanyl-D-glutamate--2,6-diaminopimelate ligase: CJF12_14800.
* UDP-N-acetylmuramoyl-L-alanyl-gamma-D-glutamyl-meso-2,6-diaminopimelate <=> UDP-N-acetylmuramoyl-L-alanyl-D-glutamyl-6-carboxy-L-lysyl-D-alanyl-D-alanine. ATP + UDP-N-acetylmuramoyl-L-alanyl-gamma-D-glutamyl-meso-2,6-diaminopimelate + D-Alanyl-D-alanine <=> ADP + Orthophosphate + UDP-N-acetylmuramoyl-L-alanyl-D-glutamyl-6-carboxy-L-lysyl-D-alanyl-D-alanine (R04617, EC 6.3.2.10). Catalysed by Alr-MurF fusion protein: CJF12_14270; UDP-N-acetylmuramoyl-tripeptide--D-alanyl-D-alanine ligase: CJF12_00600.
* UDP-N-acetylmuramoyl-L-alanyl-D-glutamyl-6-carboxy-L-lysyl-D-alanyl-D-alanine <=> Undecaprenyl-diphospho-N-acetylmuramoyl-L-alanyl-D-glutamyl-meso-2,6-diaminopimeloyl-D-alanyl-D-alanine. UDP-N-acetylmuramoyl-L-alanyl-D-glutamyl-6-carboxy-L-lysyl-D-alanyl-D-alanine + di-trans,poly-cis-Undecaprenyl phosphate <=> UMP + Undecaprenyl-diphospho-N-acetylmuramoyl-L-alanyl-D-glutamyl-meso-2,6-diaminopimeloyl-D-alanyl-D-alanine (R05630, EC 2.7.8.13). Catalysed by phospho-N-acetylmuramoyl-pentapeptide-transferase: CJF12_14790.
* Undecaprenyl-diphospho-N-acetylmuramoyl-L-alanyl-D-glutamyl-meso-2,6-diaminopimeloyl-D-alanyl-D-alanine <=> Undecaprenyl-diphospho-N-acetylmuramoyl-(N-acetylglucosamine)-L-alanyl-D-glutamyl-meso-2,6-diaminopimeloyl-D-alanyl-D-alanine. Undecaprenyl-diphospho-N-acetylmuramoyl-L-alanyl-D-glutamyl-meso-2,6-diaminopimeloyl-D-alanyl-D-alanine + UDP-N-acetyl-alpha-D-glucosamine <=> Undecaprenyl-diphospho-N-acetylmuramoyl-(N-acetylglucosamine)-L-alanyl-D-glutamyl-meso-2,6-diaminopimeloyl-D-alanyl-D-alanine + UDP (R05032, EC 2.4.1.227). Catalysed by UDP-N-acetylglucosamine--N-acetylmuramyl-(pentapeptide) pyrophosphoryl-undecaprenol N-acetylglucosamine transferase: murG (CJF12_14775).
* alpha,alpha-Trehalose <=> D-Glucose. alpha,alpha-Trehalose + H2O <=> 2 D-Glucose (R00010, EC 3.2.1.28). Catalysed by alpha,alpha-trehalase: CJF12_18145.
* Cellobiose <=> D-Glucose. Cellobiose + H2O <=> 2 D-Glucose (R00306, EC 3.2.1.21). Catalysed by beta-glucosidase: CJF12_01175, CJF12_01835, CJF12_05680.
* Cellodextrin <=> Cellobiose. Cellodextrin + (n-2) H2O <=> (n-2) D-Glucose + Cellobiose (R02887, EC 3.2.1.21). Catalysed by beta-glucosidase: CJF12_01175, CJF12_01835, CJF12_05680.
* beta-D-Glucoside <=> D-Glucose. beta-D-Glucoside + H2O <=> D-Glucose + ROH (R03527, EC 3.2.1.21). Catalysed by beta-glucosidase: CJF12_01175, CJF12_01835, CJF12_05680.
* D-Glucuronolactone <=> D-Glucarate. D-Glucuronolactone + NAD+ + 2 H2O <=> D-Glucarate + NADH + H+ (R02957, EC 1.2.1.3). Catalysed by aldehyde dehydrogenase (NAD+): CJF12_00655, CJF12_02990.
* O-Succinyl-L-homoserine <=> L-Homocysteine. O-Succinyl-L-homoserine + Hydrogen sulfide <=> L-Homocysteine + Succinate (R01288, EC 2.5.1.-). Catalysed by O-succinylhomoserine sulfhydrylase: CJF12_11860.
* Indole-3-acetaldehyde <=> Indole-3-acetate. Indole-3-acetaldehyde + NAD+ + H2O <=> Indole-3-acetate + NADH + H+ (R02678, EC 1.2.1.3). Catalysed by aldehyde dehydrogenase (NAD+): CJF12_00655, CJF12_02990.
* Phenylacetyl-CoA <=> Phenylacetic acid. Phenylacetyl-CoA + H2O <=> Phenylacetic acid + CoA (R09840, EC 3.1.2.-). Catalysed by acyl-CoA thioesterase: CJF12_11440.
* 3-Hydroxyanthranilate <=> Cinnavalininate. 2 3-Hydroxyanthranilate + 4 Oxygen <=> Cinnavalininate + 2 Superoxide + 2 Hydrogen peroxide + 2 H+ (R02670, EC 1.11.1.21, 1.11.1.6). Catalysed by catalase: CJF12_15690; catalase-peroxidase: katG.
* Nicotinate D-ribonucleotide <=> Nicotinate. Nicotinate D-ribonucleotide + Diphosphate + ADP + Orthophosphate <=> Nicotinate + 5-Phospho-alpha-D-ribose 1-diphosphate + ATP + H2O + H+ (R01724, EC 6.3.4.21). Catalysed by nicotinate phosphoribosyltransferase: pncB (CJF12_12275).
* Nicotinate <=> Nicotinamide. Nicotinamide + H2O <=> Nicotinate + Ammonia (R01268, EC 3.5.1.19). Catalysed by nicotinamidase/pyrazinamidase: CJF12_04725.
* Nicotinate D-ribonucleotide <=> Nicotinate D-ribonucleoside. Nicotinate D-ribonucleotide + H2O <=> Nicotinate D-ribonucleoside + Orthophosphate (R03346, EC 3.1.3.5). Catalysed by 5'-nucleotidase: CJF12_05395, CJF12_10225; 5'/3'-nucleotidase: CJF12_14215.
* Nicotinate D-ribonucleoside <=> Nicotinate. Nicotinate D-ribonucleoside + Orthophosphate <=> Nicotinate + alpha-D-Ribose 1-phosphate + H+ (R02295, EC 2.4.2.1). Catalysed by purine-nucleoside phosphorylase: CJF12_17300; purine-nucleoside phosphorylase: deoD.
* NAD+ <=> NADP+. ATP + NAD+ <=> ADP + NADP+ (R00104, EC 2.7.1.23). Catalysed by NAD+ kinase: CJF12_14015.
* NAD+ <=> Nicotinamide. NAD+ + Histone N6-acetyl-L-lysine + H2O <=> Nicotinamide + Histone-L-lysine + O-Acetyl-ADP-ribose + H+ (R10633, EC 2.3.1.286). Catalysed by NAD-dependent protein deacetylase/lipoamidase: CJF12_14440.
* NAD+ <=> Nicotinamide. NAD+ + Protein N6-acetyl-L-lysine + H2O <=> Nicotinamide + Protein lysine + O-Acetyl-ADP-ribose + H+ (R10634, EC 2.3.1.286). Catalysed by NAD-dependent protein deacetylase/lipoamidase: CJF12_14440.
* dGDP <=> dGTP. dGTP + Pyruvate <=> dGDP + Phosphoenolpyruvate (R01858, EC 2.7.1.40). Catalysed by pyruvate kinase: pyk.
* dGDP <=> dGMP. ATP + dGMP <=> ADP + dGDP (R02090, EC 2.7.4.8). Catalysed by guanylate kinase: CJF12_18095.
* dCDP <=> dCMP. ATP + dCMP <=> ADP + dCDP (R01665, EC 2.7.4.25). Catalysed by CMP/dCMP kinase: CJF12_05220.
* Links Enzyme N6-(lipoyl)lysine + 4-Methyl-2-oxopentanoate and [Dihydrolipoyllysine-residue (2-methylpropanoyl)transferase] S-(3-methylbutanoyl)dihydrolipoyllysine. 4-Methyl-2-oxopentanoate + Enzyme N6-(lipoyl)lysine <=> [Dihydrolipoyllysine-residue (2-methylpropanoyl)transferase] S-(3-methylbutanoyl)dihydrolipoyllysine + CO2 (R01702, EC 1.2.4.4). Catalysed by 2-oxoisovalerate dehydrogenase E1 component: CJF12_08000.
* GDP-mannose <=> GDP-L-gulose (R07672, EC 5.1.3.18). Catalysed by GDP-D-mannose 3', 5'-epimerase: CJF12_19095.
* GDP-L-gulose <=> GDP-L-galactose (R07673, EC 5.1.3.-). Catalysed by GDP-D-mannose 3', 5'-epimerase: CJF12_19095.
* L-Alanine <=> Pyruvate. L-Alanine + NAD+ + H2O <=> Pyruvate + Ammonia + NADH + H+ (R00396, EC 1.4.1.1). Catalysed by alanine dehydrogenase: CJF12_08250.
* L-Alanine <=> D-Alanine (R00401, EC 5.1.1.1). Catalysed by Alr-MurF fusion protein: CJF12_14270.
* D-Arginine <=> 5-Guanidino-2-oxopentanoate. D-Arginine + H2O + Oxygen <=> 5-Guanidino-2-oxopentanoate + Ammonia + Hydrogen peroxide (R02923, EC 1.4.3.3). Catalysed by D-amino-acid oxidase: CJF12_08640.
* Indole <=> L-Tryptophan. L-Serine + Indole <=> L-Tryptophan + H2O (R00674, EC 4.2.1.20). Catalysed by tryptophan synthase alpha chain: CJF12_07490; tryptophan synthase beta chain: trpB.
* Pyridoxal phosphate <=> Pyridoxamine phosphate. Pyridoxamine phosphate + H2O + Oxygen <=> Pyridoxal phosphate + Ammonia + Hydrogen peroxide (R00277, EC 1.4.3.5). Catalysed by pyridoxamine 5'-phosphate oxidase: pdxH.
* D-Gluconic acid <=> D-Glucono-1,5-lactone. D-Glucono-1,5-lactone + H2O <=> D-Gluconic acid (R01519, EC 3.1.1.17). Catalysed by gluconolactonase: CJF12_07810.
* D-Glucono-1,5-lactone <=> beta-D-Glucose. beta-D-Glucose + NAD+ <=> D-Glucono-1,5-lactone + NADH + H+ (R01520, EC 1.1.1.47). Catalysed by glucose 1-dehydrogenase: CJF12_10245.
* D-Glucono-1,5-lactone <=> beta-D-Glucose. beta-D-Glucose + NADP+ <=> D-Glucono-1,5-lactone + NADPH + H+ (R01521, EC 1.1.1.47). Catalysed by glucose 1-dehydrogenase: CJF12_10245.
* O-Phospho-L-serine <=> L-Cysteine. O-Phospho-L-serine + Hydrogen sulfide <=> L-Cysteine + Orthophosphate (R07274, EC 2.5.1.47). Catalysed by cysteine synthase: cysK.
* Thiamine <=> 5-(2-Hydroxyethyl)-4-methylthiazole + 4-Amino-5-hydroxymethyl-2-methylpyrimidine. Thiamine + H2O <=> 4-Amino-5-hydroxymethyl-2-methylpyrimidine + 5-(2-Hydroxyethyl)-4-methylthiazole + H+ (R02133, EC 3.5.99.2). Catalysed by thiaminase (transcriptional activator TenA): tenA (CJF12_09725).
* 4-Amino-5-aminomethyl-2-methylpyrimidine <=> 4-Amino-5-hydroxymethyl-2-methylpyrimidine. 4-Amino-5-aminomethyl-2-methylpyrimidine + H2O <=> 4-Amino-5-hydroxymethyl-2-methylpyrimidine + Ammonia (R09993, EC 3.5.99.2). Catalysed by thiaminase (transcriptional activator TenA): tenA.
* Tryptamine <=> Indole-3-acetaldehyde. Tryptamine + H2O + Oxygen <=> Indole-3-acetaldehyde + Ammonia + Hydrogen peroxide (R02173, EC 1.4.3.4). Catalysed by monoamine oxidase: CJF12_16810.
* Thymidine <=> dTMP. ATP + Thymidine <=> ADP + dTMP (R01567, EC 2.7.1.21). Catalysed by thymidine kinase: CJF12_14265.
* dTTP <=> dTMP. dTTP + H2O <=> dTMP + Diphosphate (R11323, EC 3.6.1.-). Catalysed by nucleoside triphosphate pyrophosphatase: maf.
* Thymidine <=> dTMP. dTMP + H2O <=> Thymidine + Orthophosphate (R01569, EC 3.1.3.5). Catalysed by 5'-nucleotidase: CJF12_05395, CJF12_10225; 5'/3'-nucleotidase: CJF12_14215.
* 7,8-Diaminononanoate <=> 8-Amino-7-(carboxyamino)nonanoate. 7,8-Diaminononanoate + CO2 <=> 8-Amino-7-(carboxyamino)nonanoate (R12933, EC 6.3.3.3). Catalysed by dethiobiotin synthetase: bioD.
* 3-Hydroxypimeloyl-CoA <=> 3-Oxopimeloyl-CoA. 3-Hydroxypimeloyl-CoA + NAD+ <=> 3-Oxopimeloyl-CoA + NADH + H+ (R05305, EC 1.1.1.35). Catalysed by 3-hydroxyacyl-CoA dehydrogenase: CJF12_05285.
* 3-Oxopimeloyl-CoA <=> Glutaryl-CoA. 3-Oxopimeloyl-CoA + CoA <=> Glutaryl-CoA + Acetyl-CoA (R05586, EC 2.3.1.16). Catalysed by acetyl-CoA acyltransferase: CJF12_05295.
* Biotin <=> Biotinyl-5'-AMP. ATP + Biotin <=> Diphosphate + Biotinyl-5'-AMP (R01074, EC 6.3.4.15). Catalysed by BirA family transcriptional regulator, biotin operon repressor / biotin---[acetyl-CoA-carboxylase] ligase: CJF12_13095.
* Biotinyl-5'-AMP <=> Holo-[carboxylase]. Biotinyl-5'-AMP + Apo-[carboxylase] <=> AMP + Holo-[carboxylase] (R05145, EC 6.3.4.15). Catalysed by BirA family transcriptional regulator, biotin operon repressor / biotin---[acetyl-CoA-carboxylase] ligase: CJF12_13095.
* Urea <=> HCO3-. Urea + 2 H2O <=> HCO3- + 2 Ammonia (R13420, EC 3.5.1.5). Catalysed by urease subunit alpha: ureC (CJF12_00800); urease subunit beta: ureB (CJF12_00795); urease subunit gamma: ureA (CJF12_00790).
* HCO3- <=> CO2. HCO3- + H+ <=> CO2 + H2O (R10092, EC 4.2.1.1). Catalysed by carbonic anhydrase: CJF12_12810, CJF12_12825.
* Starch <=> alpha-D-Glucose. Starch + H2O <=> D-Glucose + Starch (R01790, EC 3.2.1.3). Catalysed by glucan 1,4-alpha-glucosidase: CJF12_07075, CJF12_13180.
* Starch <=> Dextrin. Starch <=> Dextrin + Maltose (R02112, EC 3.2.1.1). Catalysed by alpha-amylase: CJF12_17280, CJF12_18350, CJF12_19750.
* Maltodextrin <=> Maltose. Maltodextrin + H2O <=> Maltose (R11262, EC 3.2.1.1). Catalysed by alpha-amylase: CJF12_17280, CJF12_18350, CJF12_19750.
* Maltose <=> D-Glucose. Amylose + n D-Glucose <=> n Maltose (R05196, EC 2.4.1.25). Catalysed by 4-alpha-glucanotransferase: CJF12_11755.
* Tetrahydrobiopterin <=> 7,8-Dihydrobiopterin. Tetrahydrobiopterin + NADP+ <=> 7,8-Dihydrobiopterin + NADPH + H+ (R11765, EC 1.5.1.3). Catalysed by dihydrofolate reductase: CJF12_10940.
* Naringenin <=> Naringenin 7-O-beta-D-glucoside. Naringenin 7-O-beta-D-glucoside + H2O <=> Naringenin + beta-D-Glucose (R13081, EC 3.2.1.21). Catalysed by beta-glucosidase: CJF12_01175, CJF12_01835, CJF12_05680.
* Tyramine <=> 4-Hydroxyphenylacetaldehyde. Tyramine + H2O + Oxygen <=> 4-Hydroxyphenylacetaldehyde + Ammonia + Hydrogen peroxide (R02382, EC 1.4.3.4). Catalysed by monoamine oxidase: CJF12_16810.
* L-2,4-Diaminobutanoate <=> 1,3-Diaminopropane. L-2,4-Diaminobutanoate <=> 1,3-Diaminopropane + CO2 (R07650, EC 4.1.1.86). Catalysed by L-2,4-diaminobutyrate decarboxylase: CJF12_04235.
* (S)-4-Hydroxymandelonitrile <=> Dhurrin. Dhurrin + H2O <=> (S)-4-Hydroxymandelonitrile + beta-D-Glucose (R10035, EC 3.2.1.21). Catalysed by beta-glucosidase: CJF12_01175, CJF12_01835, CJF12_05680.
* N-Acylsphingosine <=> Glucosylceramide. Glucosylceramide + H2O <=> D-Glucose + N-Acylsphingosine (R01498, EC 3.2.1.45). Catalysed by glucosylceramidase: CJF12_05685.
* N-Acylsphingosine <=> Sphingomyelin. Sphingomyelin + H2O <=> N-Acylsphingosine + Choline phosphate (R02541, EC 3.1.4.12). Catalysed by sphingomyelin phosphodiesterase: sph (CJF12_00560).
* Molybdoenzyme molybdenum cofactor <=> Guanylyl molybdenum cofactor. Molybdoenzyme molybdenum cofactor + GTP <=> Guanylyl molybdenum cofactor + Diphosphate (R11581, EC 2.7.7.77). Catalysed by molybdenum cofactor guanylyltransferase: CJF12_06210.
* Dopamine <=> 3,4-Dihydroxyphenylacetaldehyde. Dopamine + H2O + Oxygen <=> 3,4-Dihydroxyphenylacetaldehyde + Ammonia + Hydrogen peroxide (R04300, EC 1.4.3.4). Catalysed by monoamine oxidase: CJF12_16810.
* 3-Methoxytyramine <=> 3-Methoxy-4-hydroxyphenylacetaldehyde. 3-Methoxytyramine + H2O + Oxygen <=> 3-Methoxy-4-hydroxyphenylacetaldehyde + Hydrogen peroxide + Ammonia (R04890, EC 1.4.3.4). Catalysed by monoamine oxidase: CJF12_16810.
* Propanoate <=> Propanoyl-CoA. ATP + Propanoate + CoA <=> AMP + Diphosphate + Propanoyl-CoA (R00925, EC 6.2.1.1, 6.2.1.17). Catalysed by acetyl-CoA synthetase: acs; propionyl-CoA synthetase: prpE (CJF12_06795).
